Fructose and mannose metabolism in Lactobacillus kefiranofaciens
Subsystem of Lactobacillus kefiranofaciens strain KR (Tjmoutinho/Lactobacillus), a genome-scale metabolic model of Lactobacillus kefiranofaciens. It holds 8 reactions and 8 genes.
The model file names no subsystems; reactions are grouped by the subsystem or pathway that their identifiers have in BiGG, VMH, KEGG or MetaCyc, so a group may be only a fragment of its pathway.

1. D-sorbitol-6-phosphate:NAD 2-oxidoreductase, EC 1.1.1.140
   NAD + Sorbitol 6-phosphate <-> NADH + H+ + D-fructose-6-phosphate  (cytosol)
   Genes: 267818_._6_._peg_._398 or 267818_._6_._peg_._398

2. ATP:6-deoxy-L-galactose 1-phosphotransferase, EC 2.7.1.52
   ATP + L-Fucose <-> ADP + H+ + L-Fucose 1-phosphate  (cytosol)
   Genes: 267818_._6_._peg_._1599

3. ATP:D-fructose 1-phosphotransferase, EC 2.7.1.3
   ATP + D-Fructose <-> ADP + H+ + D-fructose-1-phosphate  (cytosol)
   Genes: 267818_._6_._peg_._2043

4. ATP:D-fructose-1-phosphate 6-phosphotransferase, EC 2.7.1.56
   ATP + D-fructose-1-phosphate <-> ADP + H+ + D-fructose-1,6-bisphosphate  (cytosol)
   Genes: 267818_._6_._peg_._1599 or 267818_._6_._peg_._474

5. D-Fructose 1-phosphate D-glyceraldehyde-3-phosphate-lyase, EC 4.1.2.13
   D-fructose-1-phosphate <-> Glycerone-phosphate + D-Glyceraldehyde  (cytosol)
   Genes: 267818_._6_._peg_._502

6. L-Rhamnulose-1-phosphate lactaldehyde-lyase, EC 4.1.2.19
   L-Rhamnulose 1-phosphate <-> Glycerone-phosphate + L-Lactaldehyde  (cytosol)
   Genes: 267818_._6_._peg_._1678

7. ATP:D-glyceraldehyde 3-phosphotransferase, EC 2.7.1.28
   ATP + D-Glyceraldehyde <-> ADP + H+ + Glyceraldehyde3-phosphate  (cytosol)
   Genes: 267818_._6_._peg_._1806

8. D-Mannose 6-phosphate 1,6-phosphomutase, EC 5.4.2.8
   D-mannose-6-phosphate <-> D-Mannose1-phosphate  (cytosol)
   Genes: 267818_._6_._peg_._1056

Genes: 267818_._6_._peg_._1806, 267818_._6_._peg_._1599, 267818_._6_._peg_._474, 267818_._6_._peg_._398, 267818_._6_._peg_._2043, 267818_._6_._peg_._502, 267818_._6_._peg_._1678, 267818_._6_._peg_._1056